Model Exported from COBRA Toolbox (emilpaulitz/PCM): Ubiquinone and other terpenoid-quinone biosynthesis
Organism: an organism or community that the file does not name
18 reactions and 14 genes.

reaction | equation | compartment | EC | gene rule | PMID
R07500: phytyl-diphosphate:homogentisate phytyltransferase (decarboxylating) | [PR010401] Phytyl_diphosphate + Homogentisate → CO2, carbon dioxide + Diphosphate, Pyrophosphate + 2-Methyl-6-phytylquinol | chloroplast | 2.5.1.115 | At2g18950 | -
R07501: S-adenosyl-L-methionine:2-methyl-6-phytyl-1,4-benzoquinol C3-methyltransferase | S-Adenosylmethionine + 2-Methyl-6-phytylquinol ⇌ Adenosylhomocysteine + H+, proton + 2,3-Dimethyl-5-phytylquinol | chloroplast | 2.1.1.295 | At3g63410 | -
R04994: S-adenosyl-L-methionine:2-phytyl-1,4-naphthoquinol C-methyltransferase | S-Adenosylmethionine + Demethylphylloquinol ⇌ Adenosylhomocysteine + H+, proton + Phylloquinol | chloroplast | 2.1.1.329 | At1g23360 | -
R01717: chorismate hydroxymutase | 2 H+, proton + Chorismate ⇌ Isochorismate | chloroplast | 5.4.4.2 | At1g18870 or At1g74710 | -
R08165: 2-succinyl-5-enolpyruvyl-6-hydroxy-3-cyclohexene-1-carboxylate synthase | alpha-Ketoglutarate, 2-Oxoglutarate + 2 H+, proton + Isochorismate → CO2, carbon dioxide + 2-Succinyl-5-enolpyruvyl-6-hydroxy-3-cyclohexene-1-carboxylate | chloroplast | 2.2.1.9 | At1g68890/At1g68900 | -
R08166: 2-succinyl-6-hydroxy-2,4-cyclohexadiene-1-carboxylate synthase | 2-Succinyl-5-enolpyruvyl-6-hydroxy-3-cyclohexene-1-carboxylate → Pyruvate + H+, proton + (1R,6R)-6-Hydroxy-2-succinylcyclohexa-2,4-diene-1-carboxylate | chloroplast | 4.2.99.20 | At1g68890/At1g68900 | -
R04030: O-succinylbenzoate:CoA ligase (AMP-forming) | Adenosine 5-triphosphate + Coenzyme A + 3 H+, proton + 2-Succinylbenzoate → Diphosphate, Pyrophosphate + Adenosine 5-monophosphate + 2-Succinylbenzoyl-CoA | chloroplast | 6.2.1.26 | At1g30520 | -
R07263: 4-(2-carboxyphenyl)-4-oxobutanoyl-CoA dehydratase (cyclizing) | 2-Succinylbenzoyl-CoA → H2O, water + 1,4-Dihydroxy-2-naphthoyl-CoA | chloroplast | 4.1.3.36 | GRMZM2G060156_T01.CDS or GRMZM2G060156_T02.CDS | -
R11061: NADPH:demethylphylloquinone oxidoreductase | Nicotinamide adenine dinucleotide phosphate - reduced + H+, proton + 2-Phytyl-1,4-naphthoquinone ⇌ Nicotinamide adenine dinucleotide phosphate + Demethylphylloquinol | chloroplast | 1.6.5.12 | At5g08740 | -
R10710: S-adenosyl-L-methionine:6-geranylgeranyl-2-methylbenzene-1,4-diol C3-methyltransferase | S-Adenosylmethionine + 6-Geranylgeranyl-2-methylbenzene-1,4-diol ⇌ Adenosylhomocysteine + H+, proton + 6-Geranylgeranyl-2,3-dimethylbenzene-1,4-diol | chloroplast | 2.1.1.295 | At3g63410 | -
R03816: NADH:phylloquinone oxidoreductase | Nicotinamide adenine dinucleotide - reduced + H+, proton + Phylloquinone → Nicotinamide adenine dinucleotide + Phylloquinol | chloroplast | 1.6.5.2 | - | -
R04031: (1R,6R)-6-hydroxy-2-succinylcyclohexa-2,4-diene-1-carboxylate hydrolyase (2-succinylbenzoate-forming) | (1R,6R)-6-Hydroxy-2-succinylcyclohexa-2,4-diene-1-carboxylate → H2O, water + 2-Succinylbenzoate | chloroplast | 4.2.1.113 | At1g68890/At1g68900 | -
R07502: gamma-tocopherol lyase (decyclizing) | 2,3-Dimethyl-5-phytylquinol ⇌ gamma-Tocopherol | chloroplast | 5.5.1.24 | At4g32770 | -
R07236: S-adenosyl-L-methionine:gamma-tocopherol 5-O-methyltransferase | S-Adenosylmethionine + gamma-Tocopherol → Adenosylhomocysteine + H+, proton + alpha-Tocopherol | chloroplast | 2.1.1.95 | At1g64970 | -
R07503: delta-tocopherol lyase (decyclizing) | 2-Methyl-6-phytylquinol ⇌ delta-Tocopherol | chloroplast | 5.5.1.24 | At4g32770 | -
R07504: S-adenosyl-L-methionine:delta-tocopherol 5-O-methyltransferase | S-Adenosylmethionine + delta-Tocopherol → Adenosylhomocysteine + H+, proton + beta-Tocopherol | chloroplast | 2.1.1.95 | At1g64970 | -
R10708: geranylgeranyl-diphosphate:homogentisate geranylgeranyltransferase | Geranylgeranyl_diphosphate + Homogentisate → CO2, carbon dioxide + Diphosphate, Pyrophosphate + 6-Geranylgeranyl-2-methylbenzene-1,4-diol | chloroplast | 2.5.1.116 | Os06g0646900 | -
R12255: phytyl-diphosphate:2-carboxy-1,4-naphthoquinone phytyltransferase | [PR010401] Phytyl_diphosphate + 2-Carboxy-1,4-naphthoquinone → CO2, carbon dioxide + Diphosphate, Pyrophosphate + 2-Phytyl-1,4-naphthoquinone | chloroplast | 2.5.1.130 | At1g60600 | -

Genes: At1g64970, At2g18950, At3g63410, At4g32770, At1g23360, At1g18870, At1g74710, At1g68890/At1g68900, At1g30520, Os06g0646900, At5g08740, At1g60600, GRMZM2G060156_T01.CDS, GRMZM2G060156_T02.CDS